Terpenoid backbone biosynthesis - Haloarcula marismortui ATCC 43049
KEGG pathway hma00900
Organism: Haloarcula marismortui ATCC 43049 (Prokaryotes > Archaea > Methanobacteriota > Haloarcula)
Genes are placed on KEGG's reference pathway by orthology. The organism may not use every step.
Class: Metabolism > Metabolism of terpenoids and polyketides

[C5 isoprenoid biosynthesis, mevalonate pathway, archaea (module M00849, complete in this genome)]
(1) Acetyl-CoA <=> Acetoacetyl-CoA. 2 Acetyl-CoA <=> CoA + Acetoacetyl-CoA (R00238, EC 2.3.1.16, 2.3.1.9). Catalysed by acetyl-CoA C-acetyltransferase: aca2 (rrnAC2815), yqeF (rrnAC3497), aca1 (rrnB0240), acaB1 (rrnB0309), acaB3 (rrnAC0896), acaB2 (rrnB0242).
(2) Acetoacetyl-CoA + Acetyl-CoA => (S)-3-Hydroxy-3-methylglutaryl-CoA. (S)-3-Hydroxy-3-methylglutaryl-CoA + CoA <=> Acetyl-CoA + H2O + Acetoacetyl-CoA (R01978, EC 2.3.3.10). Catalysed by hydroxymethylglutaryl-CoA synthase: mvaS (rrnAC1740), acaA (rrnB0241).
(3) (S)-3-Hydroxy-3-methylglutaryl-CoA => (R)-Mevalonate. (R)-Mevalonate + CoA + 2 NADP+ <=> (S)-3-Hydroxy-3-methylglutaryl-CoA + 2 NADPH + 2 H+ (R02082, EC 1.1.1.34). Catalysed by hydroxymethylglutaryl-CoA reductase (NADPH): mvaA (rrnAC3412).
(4) (R)-Mevalonate => (R)-5-Phosphomevalonate. ATP + (R)-Mevalonate <=> ADP + (R)-5-Phosphomevalonate (R02245, EC 2.7.1.36). Catalysed by mevalonate kinase: mvk (rrnAC0077).
(5) (R)-5-Phosphomevalonate => trans-Anhydromevalonate 5-phosphate. Reaction R12894. No gene is listed for this step.
(6) trans-Anhydromevalonate 5-phosphate => Isopentenyl phosphate. Reaction R12895. No gene is listed for this step.
  Alternative to steps 5-6: (R)-5-Phosphomevalonate => Isopentenyl phosphate. (R)-5-Phosphomevalonate + ATP <=> Isopentenyl phosphate + ADP + Orthophosphate + CO2 (R10561, EC 4.1.1.99). Catalysed by phosphomevalonate decarboxylase: dmd (rrnAC1489).
(7) From the product of step 3: (R)-Mevalonate => (R)-Mevalonate 3-phosphate. Reaction R10779. No gene is listed for this step.
(8) (R)-Mevalonate 3-phosphate => (R)-Mevalonate 3,5-bisphosphate. Reaction R10780. No gene is listed for this step.
(9) (R)-Mevalonate 3,5-bisphosphate => Isopentenyl phosphate. Reaction R10781. No gene is listed for this step.
(10) Isopentenyl phosphate => Isopentenyl diphosphate. ATP + Isopentenyl phosphate <=> ADP + Isopentenyl diphosphate (R10093, EC 2.7.4.26). Catalysed by isopentenyl phosphate kinase: argB1 (rrnAC0078).
(11) Isopentenyl diphosphate <=> Dimethylallyl diphosphate (R01123, EC 5.3.3.2). Catalysed by isopentenyl-diphosphate Delta-isomerase: idi (rrnAC3484).

[C10-C20 isoprenoid biosynthesis, bacteria (module M00364, complete in this genome)]
(1) Dimethylallyl diphosphate + Isopentenyl diphosphate => Geranyl diphosphate. Dimethylallyl diphosphate + Isopentenyl diphosphate <=> Diphosphate + Geranyl diphosphate (R01658, EC 2.5.1.1). Catalysed by geranylgeranyl diphosphate synthase, type I: idsA (rrnAC0081), fps (rrnAC3146).
(2) Geranyl diphosphate + Isopentenyl diphosphate => trans,trans-Farnesyl diphosphate. Geranyl diphosphate + Isopentenyl diphosphate <=> Diphosphate + trans,trans-Farnesyl diphosphate (R02003, EC 2.5.1.10). Catalysed by geranylgeranyl diphosphate synthase, type I: idsA, fps.
(3) trans,trans-Farnesyl diphosphate + Isopentenyl diphosphate => Geranylgeranyl diphosphate. trans,trans-Farnesyl diphosphate + Isopentenyl diphosphate <=> Diphosphate + Geranylgeranyl diphosphate (R02061, EC 2.5.1.29). Catalysed by geranylgeranyl diphosphate synthase, type I: idsA, fps.

[Further reactions]
  Geranylgeranyl diphosphate => tritrans,heptacis-Undecaprenyl diphosphate. Geranylgeranyl diphosphate + 7 Isopentenyl diphosphate <=> 7 Diphosphate + tritrans,heptacis-Undecaprenyl diphosphate (R09730, EC 2.5.1.89). Catalysed by tritrans,polycis-undecaprenyl-diphosphate synthase [geranylgeranyl-diphosphate specific]: uppS (rrnAC1716).

[Modules complete in this genome]
  C10-C20 isoprenoid biosynthesis, bacteria (M00364)
  C10-C20 isoprenoid biosynthesis, archaea (M00365)
  C5 isoprenoid biosynthesis, mevalonate pathway, archaea (M00849)
